One subsystem of Lactobacillus rhamnosus strain 944_LRHA (Tjmoutinho/Lactobacillus), a genome-scale metabolic model of Lacticaseibacillus rhamnosus: 9 reactions and 10 genes.
The model file names no subsystems; reactions are grouped by the subsystem or pathway that their identifiers have in BiGG, VMH, KEGG or MetaCyc, so a group may be only a fragment of its pathway.

1. ATP:(R)-mevalonate 5-phosphotransferase, EC 2.7.1.36
   ATP + Mevalonic acid ⇌ ADP + H+ + 5-phosphomevalonate  (cytosol)
   Genes: 47715__SBML_DOTuSBML_DOT__peg_._1584

2. ATP:(R)-5-phosphomevalonate phosphotransferase, EC 2.7.4.2
   ATP + H+ + 5-phosphomevalonate ⇌ ADP + 5-diphosphomevalonate  (cytosol)
   Genes: 47715__SBML_DOTuSBML_DOT__peg_._320

3. ATP:(R)-5-diphosphomevalonate carboxy-lyase (adding ATP; isopentenyl-diphosphate-forming), EC 4.1.1.33
   ATP + 5-diphosphomevalonate → ADP + Phosphate + CO2 + Isopentenyldiphosphate  (cytosol)
   Genes: 47715__SBML_DOTuSBML_DOT__peg_._1585

4. trans,trans-Farnesyl-diphosphate:isopentenyl-diphosphate farnesyltranstransferase, EC 2.5.1.29
   Isopentenyldiphosphate + Farnesyldiphosphate → PPi + H+ + Geranylgeranyl diphosphate  (cytosol)
   Genes: (47715__SBML_DOTuSBML_DOT__peg_._1650 or 47715__SBML_DOTuSBML_DOT__peg_._647) or 47715__SBML_DOTuSBML_DOT__peg_._648

5. Isopentenyl-diphosphate delta3-delta2-isomerase, EC 5.3.3.2
   Isopentenyldiphosphate ⇌ DMAPP  (cytosol)
   Genes: 47715__SBML_DOTuSBML_DOT__peg_._1586

6. Dimethylallyl-diphosphate:isopentenyl-diphosphate, EC 2.5.1.1
   Isopentenyldiphosphate + DMAPP → PPi + H+ + Geranyldiphosphate  (cytosol)
   Genes: 47715__SBML_DOTuSBML_DOT__peg_._697

7. Geranyl-diphosphate:isopentenyl-diphosphate geranyltrans-transferase, EC 2.5.1.10
   Isopentenyldiphosphate + Geranyldiphosphate → PPi + H+ + Farnesyldiphosphate  (cytosol)
   Genes: 47715__SBML_DOTuSBML_DOT__peg_._697 or 47715__SBML_DOTuSBML_DOT__peg_._697

8. Undecaprenyl diphosphate synthase, EC 2.5.1.31
   8 Isopentenyldiphosphate + Farnesyldiphosphate ⇌ 8 PPi + 8 H+ + Bactoprenyl diphosphate  (cytosol)
   Genes: 47715__SBML_DOTuSBML_DOT__peg_._672

9. (R)-Mevalonate:NAD+ oxidoreductase (CoA-acetylating), EC 1.1.1.88
   2 NAD + CoA + Mevalonic acid ⇌ 2 NADH + 2 H+ + HMG-CoA  (cytosol)
   Genes: 47715__SBML_DOTuSBML_DOT__peg_._1168

Subsystem: Terpenoid backbone biosynthesis